One subsystem of GCA_001729785.1 (dienerlab/2026_strain_course), a genome-scale metabolic model of an organism or community that the file does not name: 3 reactions and 2 genes.

reaction | equation | compartment | EC | gene rule | PMID
UDPglucose 4-epimerase | UDP-glucose <=> UDP-galactose | cytosol | 5.1.3.2 | CP017183_1_1265 or CP017183_1_2778 | -
UDP-N-acetyl-D-glucosamine 4-epimerase | UDP-N-acetylglucosamine <=> UDP-N-acetyl-D-galactosamine | cytosol | 5.1.3.2 | CP017183_1_1265 or CP017183_1_2778 | -
dTDPglucose 4-epimerase | dTDPglucose <=> dTDP-galactose | cytosol | 5.1.3.2 | CP017183_1_1265 or CP017183_1_2778 | -

Subsystem: mycolyl-arabinogalactan-peptidoglycan complex biosynthesis